Lipid Metabolism:Linoleic acid metabolism in an organism or community that the file does not name
Subsystem of iCY1106_github_orig (zoey-rw/soil_microbe_GEMs), a genome-scale metabolic model of an organism or community that the file does not name. It holds 3 reactions and 8 genes.

1. cytosolic phospholipase A2, EC 3.1.1.4
   H2O + phosphatidylcholine => linoleate + 1-acylglycerophosphocholine  (cytoplasm)
   Genes: (MA-073-506) or (MA-101-497) or (MA-067-163) or (MA-101-668)

2. beta-keto reductase, EC 1.1.1.-
   nad+ + 13(S)-HODE => NADH + H+ + 13-OxoODE  (mitochondrion)
   Genes: (MA-112-206) or (MA-297-242)

3. beta-keto reductase, EC 1.1.1.-
   nad+ + 13(S)-HODE => H+ + NADH + 13-OxoODE  (cytoplasm)
   Genes: (MA-182-227) or (MA-184-233) or (MA-297-242)

Genes: MA-073-506, MA-101-497, MA-067-163, MA-101-668, MA-112-206, MA-297-242, MA-182-227, MA-184-233